One subsystem of blankName (saracardoso/Metabolic_Models), a genome-scale metabolic model of Homo sapiens: 13 reactions and 29 genes.

reaction | equation | compartment | EC | gene rule | PMID
MAR04537 | O2 + tetrahydrobiopterin + tryptophan -> 4alpha-hydroxytetrahydrobiopterin + 5-hydroxy-L-tryptophan | cytosol | 1.14.16.4 | TPH1 or TPH2 | -
MAR04545 | 5-hydroxy-L-tryptophan + H+ -> CO2 + serotonin | cytosol | 4.1.1.28 | DDC | 11513473
MAR04546 | acetyl-CoA + serotonin -> CoA + H+ + N-acetyl-serotonin | cytosol | 2.3.1.87 | AANAT | -
MAR04547 | N-acetyl-serotonin + SAM -> H+ + melatonin + SAH | cytosol | 2.1.1.4 | ASMT | -
MAR04548 | 6-hydroxymelatonin + H+ <-> hydroxide + melatonin | cytosol | 1.14.14.1 | CYP1B1 or CYP1A1 or CYP1A2 | 12044950
MAR04552 | hydroxide + melatonin -> melatonin radical | cytosol | - | - | 12044950 Closed in the default model.
MAR04550 | melatonin + O2 -> formyl-N-acetyl-5-methoxykynurenamine | cytosol | 1.13.11.52 | IDO1 or IDO2 | 12044950, 12044950 Closed in the default model.
MAR04558 | H2O + O2 + serotonin -> 5-hydroxyindoleacetaldehyde + H+ + H2O2 + NH3 | cytosol | 1.4.3.4 | MAOB or MAOA | -
MAR04559 | 5-hydroxyindoleacetaldehyde + H2O + NAD+ -> 5-hydroxyindoleacetate + 2 H+ + NADH | cytosol | 1.2.1.3 | ALDH3A2 or ALDH2 or ALDH1B1 or ALDH9A1 or ALDH7A1 | 8155713, 8605195
MAR04560 | 5-hydroxyindoleacetaldehyde + H2O + O2 -> 5-hydroxyindoleacetate + H+ + H2O2 | cytosol | 1.2.3.1 | AOX1 | 11569919, 16143537 Closed in the default model.
MAR04561 | 5-hydroxyindoleacetaldehyde + H+ + NADPH <-> 5-hydroxytryptophol + NADP+ | cytosol | 1.1.1.1 | ADHFE1 or ADH6 or ADH1A or ADH7 or ADH1B or ADH5 or ADH4 or ADH1C | 10336614, 10336614, 10336614
MAR04563 | 5-hydroxytryptophol + SAM -> 5-methoxytryptophol + H+ + SAH | cytosol | 2.1.1.6 | COMT or LRRC51 or TOMT | 7743212, 11821057
MAR04553 | cyclic-3-hydroxymelatonin + H2O -> hydroxide + melatonin radical | cytosol | - | - | 12044950 Closed in the default model.

Subsystem: Serotonin and melatonin biosynthesis